Reactions with no subsystem in Yarrowia lipolytica
Subsystem of Genome-scale model of Yarrowia lipolytica W29 (yhong075-sketch/iyali26_gem), a genome-scale metabolic model of Yarrowia lipolytica. It holds 115 reactions and 53 genes.

1. NAD diphosphatase, EC 3.6.1.22
   NAD + H2O → AMP + NMN  (peroxisome)
   Genes: YALI1_F11635g [YALI1F11635g]

2. NAD synthase, EC 6.3.5.1
   ATP + H2O + deamido-NAD(+) + L-glutamine → AMP + diphosphate + NAD + L-glutamate  (nucleus)
   Genes: YALI1_A21156g [YALI1A21156g]

3. nicotinamide-nucleotide adenylyltransferase, EC 2.7.7.1, 2.7.7.18
   ATP + NMN → diphosphate + NAD  (nucleus)
   Genes: COBRAProtein538 [YALI1E30400g] or YALI1_A20611g [YALI1A20611g]

4. nucleoside diphosphatase, EC 3.6.1.42
   H2O + UDP → phosphate + UMP  (Golgi apparatus)
   Genes: YALI1_C25093g [YALI1C25093g]

5. Nucleoside-diphosphatase (UDP), Golgi apparatus, EC 3.1.3.2
   UDP + H2O ⇌ UMP + phosphate + H+_p+1  (Golgi apparatus)
   Genes: COBRAProtein94 [YALI1E41893g]

6. nucleoside-diphosphatase (GDP), Golgi, EC 3.6.1.42
   GDP + H2O → phosphate + GMP  (Golgi apparatus)
   Genes: YALI1_C25093g [YALI1C25093g]

7. reduced glutathione via ABC system, EC 7.4.2.10
   H2O [cytoplasm] + ATP [cytoplasm] + glutathione [cytoplasm] → phosphate [cytoplasm] + ADP [cytoplasm] + glutathione [vacuole]
   Genes: COBRAProtein601 [YALI1E30014g] or YALI1_F15961g [YALI1F15961g] Closed in the default model.

8. ribonucleotide reductase, EC 1.17.4.1
   ADP + TRX1 → H2O + dADP + TRX1-disulphide  (nucleus)
   Genes: YALI1_D04261g [YALI1D04261g] or YALI1_F39330g [YALI1F39330g] or YALI1_B05072g [YALI1B05072g]

9. ribonucleotide reductase, EC 1.17.4.1
   TRX1 + CDP → H2O + TRX1-disulphide + dCDP  (nucleus)
   Genes: YALI1_D04261g [YALI1D04261g] or YALI1_F39330g [YALI1F39330g] or YALI1_B05072g [YALI1B05072g]

10. ribonucleotide reductase, EC 1.17.4.1
   TRX1 + GDP → H2O + TRX1-disulphide + dGDP  (nucleus)
   Genes: YALI1_D04261g [YALI1D04261g] or YALI1_F39330g [YALI1F39330g] or YALI1_B05072g [YALI1B05072g]

11. taurcholate via ABC system
   H2O [cytoplasm] + ATP [cytoplasm] + taurocholic acid [cytoplasm] → phosphate [cytoplasm] + ADP [cytoplasm] + taurocholic acid [vacuole]
   Genes: YALI1_E17258g [YALI1E17258g] Closed in the default model.

12. thiamin diphosphatase, EC 3.1.3.2
   2 H2O + TDP → 2 phosphate + H+_p+1 + thiamine  (extracellular)
   Genes: YALI1_C09285g [YALI1C09285g] or (YALI1_A12688g [YALI1A12688g] and COBRAProtein92 [YALI1E32054g] and YALI1_E38701g [YALI1E38701g] and COBRAProtein94 [YALI1E41893g] and YALI1_F30289g [YALI1F30289g] and YALI1_F33143g [YALI1F33143g])

13. UMP kinase, EC 2.7.4.14, 2.7.4.22, 2.7.4.4
   ATP + UMP ⇌ ADP + UDP  (nucleus)
   Genes: YALI1_F12969g [YALI1F12969g]

14. uridylate kinase (dUMP), EC 2.7.4.9, 2.7.4.13, 2.7.4.14, 2.7.4.4
   ATP + dUMP ⇌ ADP + dUDP  (nucleus)
   Genes: YALI1_F12969g [YALI1F12969g]

15. 5-formyltetrahydrofolate:10-formyltetrahydrofolate isomerase
   H2O + ATP + 5-formyltetrahydrofolic acid → phosphate + ADP + 10-formyl-THF  (cytoplasm)

16. cholestenol delta-isomerase, lumped reaction, EC 5.3.3.5
   oxygen + S-adenosyl-L-methionine + zymosterol → 2 H2O + S-adenosyl-L-homocysteine + ergosta-5,7,22,24(28)-tetraen-3beta-ol + H+_p+1  (cytoplasm) Closed in the default model.

17. poylamine oxidase, EC 1.5.3.16
   H2O + oxygen + spermine + H+_p+1 → 3-aminopropanal + hydrogen peroxide + spermidine  (cytoplasm)
   Genes: YALI1_B30275g [YALI1B30275g]

18. spermidine acetyltransferase, EC 2.3.1.57
   acetyl-CoA + spermidine + 2 H+_p+1 → CoA + N(1)-acetylspermidine  (cytoplasm)

19. polyamine oxidase
   H2O + oxygen + N(1)-acetylspermidine → 3-aminopropanal + hydrogen peroxide + N-acetylputrescine + H+_p+1  (cytoplasm)
   Genes: YALI1_B30275g [YALI1B30275g]

20. UDP-glucose:ergosterol glucosyltransferase, EC 2.4.1.-, 2.4.1.173
   UDP-D-glucose + ergosterol + 2 H+_p+1 → UDP + ergosterol 3-beta-D-glucoside  (cytoplasm)
   Genes: COBRAProtein653 [YALI1D23067g]

21. 4-amino-5-hydroxymethyl-2-methylpyrimidine synthetase
   3 H+_p+1 + 5'-phosphoribosyl-5-aminoimidazole → phosphate + 4-amino-5-hydroxymethyl-2-methylpyrimidine + glycolaldehyde  (cytoplasm)

22. diamine transaminase, EC 2.3.1.57
   acetyl-CoA + spermine + 3 H+_p+1 → CoA + N(1)-acetylspermine  (cytoplasm)

23. poylamine oxidase, EC 1.5.3.16
   H2O + oxygen + N(1)-acetylspermine → 3-aminopropanal + hydrogen peroxide + N(1)-acetylspermidine  (cytoplasm)
   Genes: YALI1_B30275g [YALI1B30275g]

24. L-2-amino-3-oxobutanoate decarboxylation (spontaneous), EC 1.1.1.381
   H+_p+1 + L-2-amino-3-oxobutanoate → CO2 + aminoacetone  (cytoplasm)

25. methylglyoxal synthase, EC 4.2.3.3
   dihydroxyacetone phosphate + 2 H+_p+1 → phosphate + methylglyoxal  (cytoplasm)

26. pyridoxamine phosphatase
   H2O + pyridoxamine 5'-phosphate + H+_p+1 → phosphate + pyridoxamine  (cytoplasm)

27. pyridoxamine kinase, EC 2.7.1.35
   ATP + pyridoxamine → ADP + pyridoxamine 5'-phosphate + H+_p+1  (cytoplasm)

28. pyrimidine phosphatase
   H2O + 5-amino-6-(5-phosphoribitylamino)uracil + 2 H+_p+1 → phosphate + 5-amino-6-(D-ribitylamino)uracil  (cytoplasm)

29. thiazole phosphate synthesis (ribose 5-phosphate), EC 2.4.2.60
   H+_p+1 + L-glycine + L-cysteine + O-acetyl-L-homoserine + ribose-5-phosphate → pyruvate + 3 H2O + ammonium + CO2 + gamma-aminobutyrate + acetate + 4-methyl-5-(2-phosphonooxyethyl)thiazole  (cytoplasm)
   Genes: COBRAProtein875 [YALI1A09553g]

30. PGAM1 PhosHydro, EC 3.1.3.2
   pyruvate + phosphate ⇌ phosphoenolpyruvate + H2O  (cytoplasm)
   Genes: COBRAProtein94 [YALI1E41893g]

31. thiazole phosphate synthesis (xylulose 5-phosphate)
   H+_p+1 + L-glycine + L-cysteine + O-acetyl-L-homoserine + D-xylulose 5-phosphate → pyruvate + 3 H2O + ammonium + CO2 + gamma-aminobutyrate + acetate + 4-methyl-5-(2-phosphonooxyethyl)thiazole  (cytoplasm)

32. spontaneous 2-amino-3-carboxymuconate-6-semialdehyde to quinolinate
   2-amino-3-carboxymuconate-6-semialdehyde + H+_p+1 → H2O + quinolinate  (cytoplasm)

33. Nucleoside-triphosphatase (ATP), EC 7.1.2.2
   ADP + phosphate + H+_p+1 ⇌ ATP + H2O  (cytoplasm)
   Genes: COBRAProtein663 [YALI1A09766g] or COBRAProtein94 [YALI1E41893g]

34. ALCDH nadp hi, EC 1.1.1.1
   ethanol + NADP(+)_C21H28N7O17P3 ⇌ H+_p+1 + NADPH + acetaldehyde  (cytoplasm)
   Genes: COBRAProtein119 [YALI1A15227g] or COBRAProtein122 [YALI1E09329g] or COBRAProtein123 [YALI1E21128g]

35. CYST II, EC 2.5.1.47
   3-phospho-serine + hydrogen sulfide + H+_p+1 ⇌ L-cysteine + phosphate  (cytoplasm)
   Genes: COBRAProtein257 [YALI1E10364g]

36. newBiom
   17.05 H2O [cytoplasm] + 0.29902 L-glutamate [cytoplasm] + 0.05023 L-methionine [cytoplasm] + 0.04558 AMP [cytoplasm] + 0.00357 dAMP [cytoplasm] + 0.04558 GMP [cytoplasm] + 0.04429 CMP [cytoplasm] + 0.45457 L-alanine [cytoplasm] + 0.10443 L-glutamine [cytoplasm] + 17.05 ATP [cytoplasm] + 0.05953 UMP [cytoplasm] + 0.29476 L-aspartate [cytoplasm] + 0.28772 L-glycine [cytoplasm] + 0.02814 trehalose [cytoplasm] + 0.15922 L-arginine [cytoplasm] + 0.10076 L-asparagine [cytoplasm] + 0.00149 zymosterol [cytoplasm] + 0.18369 L-serine [cytoplasm] + 0.00654 L-cysteine [cytoplasm] + 0.00238 dCMP [cytoplasm] + 0.00238 dGMP [cytoplasm] + 0.00357 dTMP [cytoplasm] + 0.51372 glycogen [cytoplasm] + 0.06569 L-histidine [cytoplasm] + 0.19092 L-isoleucine [cytoplasm] + 0.16318 L-proline [cytoplasm] + 0.18964 L-threonine [cytoplasm] + 0.02814 L-tryptophan [cytoplasm] + 0.29367 L-leucine [cytoplasm] + 0.28356 L-lysine [cytoplasm] + 0.13267 L-phenylalanine [cytoplasm] + 0.01982 sulphate [cytoplasm] + 0.10106 L-tyrosine [cytoplasm] + 0.00069 ergosterol [cytoplasm] + 0.26216 L-valine [cytoplasm] + 1.12434 (1-3)-beta-D-glucan [cytoplasm] + 0.80045 mannan [cytoplasm] + 0.0019 phosphatidyl-L-serine [endosomal membrane] + 0.059 triglyceride [lipid particle] + 0.004777 1-phosphatidyl-1D-myo-inositol [endosomal membrane] + 0.0038 phosphatidylethanolamine [lipid particle] + 0.0057 phosphatidylcholine [lipid particle] + 0.000943 phosphatidate [lipid particle] → 17.05 H+_p+1 [cytoplasm] + 17.05 phosphate [cytoplasm] + 17.05 ADP [cytoplasm] + biomass [cytoplasm]

37. L-Serine hydro-lyase (adding homocysteine) Glycine, serine and threonine metabolism EC:4.2.1.22
   hydrogen sulfide + H+_p+1 + L-serine ⇌ L-cysteine + H2O  (cytoplasm)
   Genes: COBRAProtein253 [YALI1E11255g]

38. CYSS m, EC 2.5.1.47
   hydrogen sulfide [cytoplasm] + O-acetyl-L-serine [cytoplasm] ⇌ acetate [mitochondria] + L-cysteine [cytoplasm]
   Genes: COBRAProtein257 [YALI1E10364g]

39. succinyl-CoA:acetate CoA transferase, EC 3.1.2.1
   succinyl-CoA + acetate ⇌ acetyl-CoA + succinate  (mitochondria)
   Genes: COBRAProtein87 [YALI1E36437g]

40. MDHy, EC 1.1.1.37
   (S)-malate + NADP(+)_C21H28N7O17P3 ⇌ H+_p+1 + oxaloacetate + NADPH  (cytoplasm)
   Genes: COBRAProtein481 [YALI1E17214g]

41. Nucleoside-triphosphatase (UTP), EC 3.1.3.2
   UTP + H2O ⇌ UDP + phosphate + H+_p+1  (cytoplasm)
   Genes: COBRAProtein94 [YALI1E41893g]

42. Nucleoside diphosphatase  ADP, EC 3.1.3.2
   AMP + phosphate + H+_p+1 ⇌ ADP + H2O  (cytoplasm)
   Genes: COBRAProtein94 [YALI1E41893g]

43. Nucleoside-triphosphatase (GTP), EC 3.1.3.2
   GDP + phosphate + H+_p+1 ⇌ GTP + H2O  (cytoplasm)
   Genes: COBRAProtein94 [YALI1E41893g]

44. alcohol dehydrogenase, (acetaldehyde to ethanol), EC 1.1.1.1
   NADH + acetaldehyde → NAD + ethanol  (cytoplasm)
   Genes: COBRAProtein119 [YALI1A15227g] or YALI1_A16292g [YALI1A16292g] or YALI1_D33961g [YALI1D33961g] or COBRAProtein122 [YALI1E09329g] or COBRAProtein123 [YALI1E21128g]

45. Catalase A, peroxisomal (ethanol), EC 1.11.1.6
   ethanol [cytoplasm] + hydrogen peroxide [peroxisome] ⇌ acetaldehyde [cytoplasm] + 2 H2O [peroxisome]
   Genes: COBRAProtein227 [YALI1E40671g]

46. chorismate pyruvate lyase, EC 4.1.3.40
   chorismate → pyruvate + 4-hydroxybenzoate  (cytoplasm)

47. CMP nucleosidase, EC 3.2.2.10
   H2O + CMP → cytosine + ribose-5-phosphate  (cytoplasm)

48. yUMP synthetase, EC 5.4.99.-, 5.4.99.25
   uracil + ribose-5-phosphate ⇌ H2O + pseudouridine 5'-phosphate  (cytoplasm)
   Genes: YALI1_F24171g [YALI1F24171g] or YALI1_D33465g [YALI1D33465g] or COBRAProtein679 [YALI1C17932g]

49. ATP deamination
   H2O + ATP → ammonium + ITP  (cytoplasm)

50. dATP deamination
   H2O + dATP → 4 H+_p+1 + ammonium + dITP  (cytoplasm)

51. ADP deamination
   H2O + ADP → ammonium + IDP  (cytoplasm)

52. dADP deamination
   H2O + dADP → 3 H+_p+1 + ammonium + dIDP  (cytoplasm)

53. dihydroneopterin triphosphate pyrophosphatase
   H2O + 7,8-dihydroneopterin 3'-triphosphate → diphosphate + 7,8-dihydroneopterin 3'-phosphate  (cytoplasm)

54. fructose-1-phosphate kinase, EC 2.7.1.11, 2.7.1.56
   ATP + D-fructose 1-phosphate → ADP + D-fructose 1,6-bisphosphate  (cytoplasm)

55. guanosine kinase, EC 2.7.1.73
   ATP + guanosine → GMP + ADP  (cytoplasm)

56. yeast 8 biomass pseudoreaction
   1.1348 (1-6)-beta-D-glucan [endosome] + 59.276 H2O [cytoplasm] + 0.046 AMP [cytoplasm] + 0.0036 dAMP [cytoplasm] + 0.046 GMP [cytoplasm] + 0.0447 CMP [cytoplasm] + 59.276 ATP [cytoplasm] + 0.0599 UMP [cytoplasm] + 0.4588 Ala-tRNA(Ala) [cytoplasm] + 0.0234 trehalose [cytoplasm] + 0.1607 Arg-tRNA(Arg) [cytoplasm] + 0.1017 Asn-tRNA(Asn) [cytoplasm] + 0.2975 Asp-tRNA(Asp) [cytoplasm] + 1e-06 chitin [cytoplasm] + 0.0066 Cys-tRNA(Cys) [cytoplasm] + 0.0024 dCMP [cytoplasm] + 0.0024 dGMP [cytoplasm] + 0.0036 dTMP [cytoplasm] + 0.5185 glycogen [cytoplasm] + 0.1054 Gln-tRNA(Gln) [cytoplasm] + 0.3018 Glu-tRNA(Glu) [cytoplasm] + 0.2904 Gly-tRNA(Gly) [cytoplasm] + 0.0663 His-tRNA(His) [cytoplasm] + 0.1927 Ile-tRNA(Ile) [cytoplasm] + 0.2964 Leu-tRNA(Leu) [cytoplasm] + 0.2862 Lys-tRNA(Lys) [cytoplasm] + 0.0507 Met-tRNA(Met) [cytoplasm] + 0.1339 Phe-tRNA(Phe) [cytoplasm] + 0.1647 Pro-tRNA(Pro) [cytoplasm] + 0.00099 riboflavin [cytoplasm] + 0.1854 Ser-tRNA(Ser) [cytoplasm] + 0.02 sulphate [cytoplasm] + 0.1914 Thr-tRNA(Thr) [cytoplasm] + 0.0284 Trp-tRNA(Trp) [cytoplasm] + 0.102 Tyr-tRNA(Tyr) [cytoplasm] + 0.2646 Val-tRNA(Val) [cytoplasm] + 1.1348 (1-3)-beta-D-glucan [cytoplasm] + 0.8079 mannan [cytoplasm] + lipid [cytoplasm] + 1e-06 heme a [cytoplasm] → 59.305 H+_p+1 [cytoplasm] + 58.7 phosphate [cytoplasm] + 59.276 ADP [cytoplasm] + 0.4588 tRNA(Ala) [cytoplasm] + 0.1607 tRNA(Arg) [cytoplasm] + 0.1017 tRNA(Asn) [cytoplasm] + 0.2975 tRNA(Asp) [cytoplasm] + 0.0066 tRNA(Cys) [cytoplasm] + 0.1054 tRNA(Gln) [cytoplasm] + 0.3018 tRNA(Glu) [cytoplasm] + 0.2904 tRNA(Gly) [cytoplasm] + 0.0663 tRNA(His) [cytoplasm] + 0.1927 tRNA(Ile) [cytoplasm] + 0.2964 tRNA(Leu) [cytoplasm] + 0.2862 tRNA(Lys) [cytoplasm] + 0.0507 tRNA(Met) [cytoplasm] + 0.1339 tRNA(Phe) [cytoplasm] + 0.1647 tRNA(Pro) [cytoplasm] + 0.1854 tRNA(Ser) [cytoplasm] + 0.1914 tRNA(Thr) [cytoplasm] + 0.0284 tRNA(Trp) [cytoplasm] + 0.102 tRNA(Tyr) [cytoplasm] + 0.2646 tRNA(Val) [cytoplasm] + biomass [cytoplasm] Closed in the default model.

57. biomass_C
   23.09 H2O [cytoplasm] + 0.055401 AMP [cytoplasm] + 0.01007 dAMP [cytoplasm] + 0.050871 GMP [cytoplasm] + 0.05721 CMP [cytoplasm] + 23.09 ATP [cytoplasm] + 0.059363 UMP [cytoplasm] + 0.00686 trehalose [cytoplasm] + 0.003029 zymosterol [cytoplasm] + 0.868358 chitin [cytoplasm] + 0.010436 dCMP [cytoplasm] + 0.009226 dGMP [cytoplasm] + 0.010353 dTMP [cytoplasm] + 0.02 sulphate [cytoplasm] + 0.035251 ergosterol [cytoplasm] + 0.943397 (1-3)-beta-D-glucan [cytoplasm] + 0.235849 mannan [cytoplasm] + 3.5e-05 phosphatidyl-L-serine [endosomal membrane] + 0.000234 triglyceride [lipid particle] + 7.5e-05 1-phosphatidyl-1D-myo-inositol [endosomal membrane] + 0.000237 phosphatidylethanolamine [lipid particle] + 0.000346 phosphatidylcholine [lipid particle] + 5.8e-05 phosphatidate [lipid particle] + 0.172773 Protein-incorporated L-valine_C5H11NO2 requirement (experimental B split) [cytoplasm] + 0.567939 Protein-incorporated L-alanine_C3H7NO2 requirement (experimental B split) [cytoplasm] + 0.125563 Protein-incorporated L-arginine_C6H14N4O2 requirement (experimental B split) [cytoplasm] + 0.186498 Protein-incorporated L-asparagine_C4H8N2O3 requirement (experimental B split) [cytoplasm] + 0.186531 Protein-incorporated L-aspartate_C4H7NO4 requirement (experimental B split) [cytoplasm] + 0.003632 Protein-incorporated L-cysteine_C3H7NO2S requirement (experimental B split) [cytoplasm] + 0.243866 Protein-incorporated L-glutamine_C5H10N2O3 requirement (experimental B split) [cytoplasm] + 0.243904 Protein-incorporated L-glutamate_C5H9NO4 requirement (experimental B split) [cytoplasm] + 0.509943 Protein-incorporated L-glycine_C2H5NO2 requirement (experimental B split) [cytoplasm] + 0.053881 Protein-incorporated L-histidine_C6H9N3O2 requirement (experimental B split) [cytoplasm] + 0.090566 Protein-incorporated L-isoleucine_C6H13NO2 requirement (experimental B split) [cytoplasm] + 0.19455 Protein-incorporated L-leucine_C6H13NO2 requirement (experimental B split) [cytoplasm] + 0.275005 Protein-incorporated L-lysine_C6H14N2O2 requirement (experimental B split) [cytoplasm] + 0.044232 Protein-incorporated L-methionine_C5H11NO2S requirement (experimental B split) [cytoplasm] + 0.082571 Protein-incorporated L-phenylalanine_C9H11NO2 requirement (experimental B split) [cytoplasm] + 0.206372 Protein-incorporated L-proline_C5H9NO2 requirement (experimental B split) [cytoplasm] + 0.284699 Protein-incorporated L-serine_C3H7NO3 requirement (experimental B split) [cytoplasm] + 0.210543 Protein-incorporated L-threonine_C4H9NO3 requirement (experimental B split) [cytoplasm] + 0.002154 Protein-incorporated L-tryptophan_C11H12N2O2 requirement (experimental B split) [cytoplasm] + 0.041282 Protein-incorporated L-tyrosine_C9H11NO3 requirement (experimental B split) [cytoplasm] → 23.09 H+_p+1 [cytoplasm] + 23.09 phosphate [cytoplasm] + 23.09 ADP [cytoplasm] + biomass [cytoplasm]

58. insosine kinase, EC 2.7.1.73
   ATP + inosine → IMP + ADP  (cytoplasm)

59. nucleoside-triphosphatase (dGTP), EC 3.6.1.-, 3.6.1.15
   H2O + dGTP → phosphate + dGDP  (cytoplasm)

60. nucleoside-diphosphatase (dGDP), EC 3.6.1.55, 3.6.1.6, 3.1.3.5
   H2O + dGDP → phosphate + dGMP  (cytoplasm)

61. panthetheine-phosphate adenylyltransferase, EC 2.7.7.3
   ATP + pantetheine 4'-phosphate → 2 H+_p+1 + diphosphate + 3'-dephospho-CoA  (mitochondria)

62. 5-formethyltetrahydrofolate cyclo-ligase, EC 6.3.3.2
   ATP + 5-formyltetrahydrofolic acid + H+_p+1 → phosphate + ADP + 5,10-methenyl-THF  (mitochondria)

63. L-1-pyrroline-3-hydroxy-5-carboxylate spontaneous conversion to L-4-hydroxyglutamate semialdehyde
   H2O + H+_p+1 + 1-pyrroline-3-hydroxy-5-carboxylic acid → L-4-hydroxyglutamic semialdehyde  (mitochondria)

64. Oxaloacetate decarboxylase, EC 1.1.1.38
   CO2 + pyruvate ⇌ oxaloacetate + H+_p+1  (mitochondria)
   Genes: COBRAProtein484 [YALI1E22303g]

65. pyridoxal kinase, EC 2.7.1.35
   ATP + pyridoxal → ADP + pyridoxal 5'-phosphate  (cytoplasm)

66. pyrimidine-nucleoside phosphorylase (uracil), EC 2.4.2.2, 2.4.2.3, 2.4.2.4
   phosphate + uridine ⇌ uracil + alpha-D-ribose 1-phosphate  (cytoplasm)

67. thiamine-phosphate kinase, EC 2.7.4.16, 2.7.4.9
   ATP + TMP → ADP + TDP  (cytoplasm)

68. thymidine kinase (ATP:thymidine), EC 2.7.1.145, 2.7.1.21, 2.7.1.76
   ATP + thymidine → ADP + dTMP  (cytoplasm)

69. sedoheptulose bisphosphatase
   sedoheptulose 1,7-bisphosphate + H2O → phosphate + sedoheptulose 7-phosphate  (cytoplasm)
   Genes: YALI1_D11686g [YALI1D11686g]

70. cis-aconitate(3-) to isocitrate, EC 4.2.1.3, 4.2.1.-
   H2O + cis-aconitate ⇌ isocitrate  (cytoplasm)
   Genes: YALI1_D11984g [YALI1D11984g] or YALI1_E17935g [YALI1E17935g]

71. uridine hydrolase, EC 3.2.2.3, 3.2.2.8
   H2O + uridine → uracil + D-ribose  (cytoplasm)
   Genes: YALI1_F05220g [YALI1F05220g]

72. DAG kinase
   CTP + diglyceride → H+_p+1 + phosphatidate + CDP  (endosomal membrane)
   Genes: YALI1_F25444g [YALI1F25444g] Closed in the default model.

73. lysoPA phosphatase, cytoplasm
   H2O + 1-acyl-sn-glycerol 3-phosphate → phosphate + 1-monoglyceride  (cytoplasm)
   Genes: YALI1_F34187g [YALI1F34187g]

74. lysoPA phosphatase, vacuolar membrane
   H2O + 1-acyl-sn-glycerol 3-phosphate → phosphate + 1-monoglyceride  (vacuolar membrane)
   Genes: YALI1_B19107g [YALI1B19107g]

75. lysoPA phosphatase, Golgi membrane
   H2O + 1-acyl-sn-glycerol 3-phosphate → phosphate + 1-monoglyceride  (Golgi membrane)
   Genes: YALI1_B19107g [YALI1B19107g]

76. PC phospholipase A2, lipid particle, EC 3.1.1.-
   H2O + phosphatidylcholine → H+_p+1 + fatty acid + 1-acylglycerophosphocholine  (lipid particle)
   Genes: YALI1_F13550g [YALI1F13550g]

77. PA kinase, vacuolar membrane
   ATP + phosphatidate ⇌ ADP + 1,2-diacylglycerol 3-diphosphate  (vacuolar membrane)

78. 1-acyl-sn-gylcerol-3-phosphate acyltransferase, EC 2.3.1.51
   acyl-CoA + 1-acyl-sn-glycerol 3-phosphate → CoA + phosphatidate  (endosomal membrane)
   Genes: YALI1_E22736g [YALI1E22736g] or YALI1_F25951g [YALI1F25951g] Closed in the default model.

79. 1-acyl-sn-gylcerol-3-phosphate acyltransferase, EC 2.3.1.51, 3.1.1.-
   acyl-CoA + 1-acyl-sn-glycerol 3-phosphate → CoA + phosphatidate  (lipid particle)
   Genes: YALI1_E22736g [YALI1E22736g] or YALI1_F13550g [YALI1F13550g] or YALI1_D21511g [YALI1D21511g]

80. fatty-acid--CoA ligase (octadecadienoate), ER membrane
   CoA + ATP + linoleate → diphosphate + AMP + linoleoyl-CoA  (endosomal membrane)
   Genes: YALI1_D22124g [YALI1D22124g]

81. fatty-acid--CoA ligase (octadecadienoate), lipid particle
   CoA + ATP + linoleate → diphosphate + AMP + linoleoyl-CoA  (lipid particle)
   Genes: YALI1_D22124g [YALI1D22124g]

82. fatty-acid--CoA ligase (octadecadienoate), peroxisome
   CoA + ATP + linoleate → AMP + diphosphate + linoleoyl-CoA  (peroxisome)
   Genes: YALI1_E19172g [YALI1E19172g]

83. glycerol transport, mm - cy
   glycerol [mitochondrial membrane] ⇌ glycerol [cytoplasm]

84. L-asparaginase, EC 3.5.1.1, 3.5.1.38, 3.5.5.4
   H2O + L-asparagine ⇌ ammonium + L-aspartate  (cytoplasm)

85. 2-Deoxy-D-Ribose transport
   2-deoxy-D-ribose [cytoplasm] ⇌ 2-Deoxy-D-Ribose [extracellular]
   Genes: YALI1_D23885g [YALI1D23885g]

86. Sphinganine phosphate lyase, EC 4.1.2.27
   sphinganine 1-phosphate [endoplasmic reticulum] ⇌ O-phosphoethanolamine [cytoplasm] + hexadecanal [cytoplasm]
   Genes: COBRAProtein583 [YALI1E33285g]

87. Glucose-6-phosphate phosphatase, edoplasmic reticular, EC 3.1.3.2
   D-glucose [cytoplasm] + phosphate [endoplasmic reticulum] ⇌ D-glucose 6-phosphate [cytoplasm] + H2O [endoplasmic reticulum]
   Genes: COBRAProtein94 [YALI1E41893g]

88. Phosphogluconate phosphatase, EC 3.1.3.2
   D-gluconate [cytoplasm] + phosphate [cytoplasm] ⇌ 6-phospho-D-gluconate [cytoplasm] + H2O [peroxisome]
   Genes: COBRAProtein94 [YALI1E41893g]

89. Glycerone phosphate phosphohydrolase (alkaline optimum) EC:3.1.3.1, EC 3.1.3.2
   Dihydroxy-Acetone + phosphate ⇌ dihydroxyacetone phosphate + H2O  (cytoplasm)
   Genes: COBRAProtein94 [YALI1E41893g]

90. Biomass incorporation of L-valine_C5H11NO2 through charged tRNA
   Val-tRNA(Val) → Protein-incorporated L-valine_C5H11NO2 requirement (experimental B split) + tRNA(Val)  (cytoplasm)

91. Biomass incorporation of L-alanine_C3H7NO2 through charged tRNA
   Ala-tRNA(Ala) → Protein-incorporated L-alanine_C3H7NO2 requirement (experimental B split) + tRNA(Ala)  (cytoplasm)

92. Biomass incorporation of L-arginine_C6H14N4O2 through charged tRNA
   Arg-tRNA(Arg) → Protein-incorporated L-arginine_C6H14N4O2 requirement (experimental B split) + tRNA(Arg)  (cytoplasm)

93. Biomass incorporation of L-asparagine_C4H8N2O3 through charged tRNA
   Asn-tRNA(Asn) → Protein-incorporated L-asparagine_C4H8N2O3 requirement (experimental B split) + tRNA(Asn)  (cytoplasm)

94. Biomass incorporation of L-aspartate_C4H7NO4 through charged tRNA
   Asp-tRNA(Asp) → Protein-incorporated L-aspartate_C4H7NO4 requirement (experimental B split) + tRNA(Asp)  (cytoplasm)

95. Biomass incorporation of L-cysteine_C3H7NO2S through charged tRNA
   Cys-tRNA(Cys) → Protein-incorporated L-cysteine_C3H7NO2S requirement (experimental B split) + tRNA(Cys)  (cytoplasm)

96. Biomass incorporation of L-glutamine_C5H10N2O3 through charged tRNA
   Gln-tRNA(Gln) → Protein-incorporated L-glutamine_C5H10N2O3 requirement (experimental B split) + tRNA(Gln)  (cytoplasm)

97. Biomass incorporation of L-glutamate_C5H9NO4 through charged tRNA
   Glu-tRNA(Glu) → Protein-incorporated L-glutamate_C5H9NO4 requirement (experimental B split) + tRNA(Glu)  (cytoplasm)

98. Biomass incorporation of L-glycine_C2H5NO2 through charged tRNA
   Gly-tRNA(Gly) → Protein-incorporated L-glycine_C2H5NO2 requirement (experimental B split) + tRNA(Gly)  (cytoplasm)

99. Biomass incorporation of L-histidine_C6H9N3O2 through charged tRNA
   His-tRNA(His) → Protein-incorporated L-histidine_C6H9N3O2 requirement (experimental B split) + tRNA(His)  (cytoplasm)

100. Biomass incorporation of L-isoleucine_C6H13NO2 through charged tRNA
   Ile-tRNA(Ile) → Protein-incorporated L-isoleucine_C6H13NO2 requirement (experimental B split) + tRNA(Ile)  (cytoplasm)

101. Biomass incorporation of L-leucine_C6H13NO2 through charged tRNA
   Leu-tRNA(Leu) → Protein-incorporated L-leucine_C6H13NO2 requirement (experimental B split) + tRNA(Leu)  (cytoplasm)

102. Biomass incorporation of L-lysine_C6H14N2O2 through charged tRNA
   Lys-tRNA(Lys) → Protein-incorporated L-lysine_C6H14N2O2 requirement (experimental B split) + tRNA(Lys)  (cytoplasm)

103. Biomass incorporation of L-methionine_C5H11NO2S through charged tRNA
   Met-tRNA(Met) → Protein-incorporated L-methionine_C5H11NO2S requirement (experimental B split) + tRNA(Met)  (cytoplasm)

104. Biomass incorporation of L-phenylalanine_C9H11NO2 through charged tRNA
   Phe-tRNA(Phe) → Protein-incorporated L-phenylalanine_C9H11NO2 requirement (experimental B split) + tRNA(Phe)  (cytoplasm)

105. Biomass incorporation of L-proline_C5H9NO2 through charged tRNA
   Pro-tRNA(Pro) → Protein-incorporated L-proline_C5H9NO2 requirement (experimental B split) + tRNA(Pro)  (cytoplasm)

106. Biomass incorporation of L-serine_C3H7NO3 through charged tRNA
   Ser-tRNA(Ser) → Protein-incorporated L-serine_C3H7NO3 requirement (experimental B split) + tRNA(Ser)  (cytoplasm)

107. Biomass incorporation of L-threonine_C4H9NO3 through charged tRNA
   Thr-tRNA(Thr) → Protein-incorporated L-threonine_C4H9NO3 requirement (experimental B split) + tRNA(Thr)  (cytoplasm)

108. Biomass incorporation of L-tryptophan_C11H12N2O2 through charged tRNA
   Trp-tRNA(Trp) → Protein-incorporated L-tryptophan_C11H12N2O2 requirement (experimental B split) + tRNA(Trp)  (cytoplasm)

109. Biomass incorporation of L-tyrosine_C9H11NO3 through charged tRNA
   Tyr-tRNA(Tyr) → Protein-incorporated L-tyrosine_C9H11NO3 requirement (experimental B split) + tRNA(Tyr)  (cytoplasm)

110. 5'-nucleotidase (dUMP), EC 3.1.3.-, 3.1.3.2, 3.1.3.31, 3.1.3.5, 3.1.3.89
   H2O + dUMP → phosphate + 2'-deoxyuridine  (cytoplasm)

111. deoxyuridine kinase (ATP:deoxyuridine), EC 2.7.1.145, 2.7.1.21
   ATP + 2'-deoxyuridine → ADP + dUMP  (cytoplasm)

112. DGPP phosphatase
   H2O + 1,2-diacylglycerol 3-diphosphate → H+_p+1 + phosphate + phosphatidate  (Golgi membrane)
   Genes: YALI1_B19107g [YALI1B19107g]

113. PA kinase, Golgi membrane
   ATP + phosphatidate ⇌ ADP + 1,2-diacylglycerol 3-diphosphate  (Golgi membrane)

114. lysoPE acyltransferase, lipid particle, EC 3.1.1.-
   acyl-CoA + 1-acylglycerophosphoethanolamine → CoA + phosphatidylethanolamine  (lipid particle)
   Genes: COBRAProtein924 [YALI1D20257g]

115. PE phospholipase A2, lipid particle, EC 3.1.1.-
   H2O + phosphatidylethanolamine → H+_p+1 + fatty acid + 1-acylglycerophosphoethanolamine  (lipid particle)
   Genes: YALI1_F13550g [YALI1F13550g]

Genes: YALI1_F11635g, YALI1_A21156g, COBRAProtein538, YALI1_A20611g, YALI1_C25093g, YALI1_B30275g, COBRAProtein601, YALI1_F15961g, YALI1_D04261g, YALI1_F39330g, YALI1_B05072g, YALI1_E17258g, YALI1_C09285g, YALI1_A12688g, COBRAProtein92, YALI1_E38701g, COBRAProtein94, YALI1_F30289g, YALI1_F33143g, COBRAProtein653, YALI1_F12969g, YALI1_F24171g, YALI1_D33465g, COBRAProtein679, COBRAProtein875, COBRAProtein119, YALI1_A16292g, YALI1_D33961g, COBRAProtein122, COBRAProtein123, YALI1_D11686g, YALI1_D11984g, YALI1_E17935g, COBRAProtein87, YALI1_F05220g, YALI1_F25444g, YALI1_B19107g, YALI1_F34187g, COBRAProtein924, YALI1_F13550g, YALI1_E22736g, YALI1_F25951g, YALI1_D21511g, YALI1_D22124g, YALI1_E19172g, YALI1_D23885g, COBRAProtein663, COBRAProtein257, COBRAProtein253, COBRAProtein481, COBRAProtein484, COBRAProtein583, COBRAProtein227